Starch and sucrose metabolism in an organism or community that the file does not name
Subsystem of P1_G9 (Mvgnu/glyclact), a genome-scale metabolic model of an organism or community that the file does not name. It holds 10 reactions and 7 genes.
The model file names no subsystems; reactions are grouped by the subsystem or pathway that their identifiers have in BiGG, VMH, KEGG or MetaCyc, so a group may be only a fragment of its pathway.

1. 6PHBG_2
   Cellobiose 6 phosphate C12H21O14P + H2O -> D-Glucose 6-phosphate + D-Glucose + 2 H+  (cytosol)
   Genes: IAELPNJJ_03213

2. Beta-fructofuranosidase
   H2O + Alpha,alpha'-Trehalose 6-phosphate <-> D-Fructose + D-Glucose 6-phosphate  (cytosol)
   Genes: IAELPNJJ_01422

3. Maltose 6  phosphate glucosidase, EC 3.2.1.122
   H2O + Maltose 6'-phosphate <-> D-Glucose 6-phosphate + D-Glucose  (cytosol)
   Genes: IAELPNJJ_03663

4. RXN-12960
   ATP + Maltose <-> ADP + H+ + Alpha-maltose 1-phosphate  (cytosol)
   Genes: IAELPNJJ_02177

5. Maltosyltransferase  4 units specific
   2 Alpha-maltose 1-phosphate -> Glycogen 4 units linear glucan + 2 Phosphate  (cytosol)

6. Glycogen phosphorylase  4 units
   Glycogen 4 units linear glucan + 4 Phosphate -> 4 D-Glucose 1-phosphate  (cytosol)

7. Alpha glucosidase, EC 3.2.1.20
   H2O + Maltose -> 2 D-Glucose  (cytosol)
   Genes: IAELPNJJ_02611

8. Maltose phosphorylase, EC 2.4.1.8
   Maltose + Phosphate -> Beta D Glucose 1 phosphate + D-Glucose  (cytosol)
   Genes: IAELPNJJ_02184

9. PGMT_2
   Beta D Glucose 1 phosphate -> D-Glucose 6-phosphate  (cytosol)

10. MNXR86162
   Maltose + Phosphate -> H2O + Maltose 6'-phosphate  (cytosol)
   Genes: IAELPNJJ_02469

Genes: IAELPNJJ_03213, IAELPNJJ_01422, IAELPNJJ_02177, IAELPNJJ_03663, IAELPNJJ_02611, IAELPNJJ_02184, IAELPNJJ_02469